Cofactor and Prosthetic Group Metabolism in an organism or community that the file does not name
Subsystem of SRR9275262.asm1 (Gibbons-Lab/2021_microbiome_course_data), a genome-scale metabolic model of an organism or community that the file does not name. It holds 21 reactions and 23 genes.
The model file names no subsystems; reactions are grouped by the subsystem or pathway that their identifiers have in BiGG, VMH, KEGG or MetaCyc, so a group may be only a fragment of its pathway.

1. GTP cyclohydrolase II (GTPCII_1)
   GTP + 3 H2O -> 2 5 Diamino 6 hydroxy 4 5 phosphoribosylamino pyrimidine + Formate + 2 H+ + Diphosphate  (cytosol)
   Genes: k141_99_20

2. ATP:GTP 3'-diphosphotransferase (GTPDPK_1), EC 2.7.6.5
   ATP + GTP -> AMP + Guanosine 3'-diphosphate 5'-triphosphate + H+  (cytosol)
   Genes: k141_143_232
   Rhea 22088, 22089; KEGG R00429; MetaNetX MNXR100457

3. 6-hydroxymethyl-dihydropterin pyrophosphokinase (HPPK2_1)
   6-hydroxymethyl dihydropterin + ATP -> 6-hydroxymethyl-dihydropterin pyrophosphate + AMP + H+  (cytosol)
   Genes: k141_12_289

4. Nucleotide phosphatase (NP1_1)
   Nicotinate D-ribonucleoside + Phosphate <-> Nicotinate + Alpha-D-Ribose 1-phosphate + H+  (cytosol)
   Genes: k141_112_16

5. Purine-nucleoside phosphorylase (PNP_1)
   Phosphate + N Ribosylnicotinamide <-> Nicotinamide + Alpha-D-Ribose 1-phosphate + H+  (cytosol)
   Genes: k141_112_16

6. Pantothenate synthase (PANTS_1)
   Beta-Alanine + ATP + (R)-Pantoate -> AMP + (R)-Pantothenate + Diphosphate + H+  (cytosol)
   Genes: k141_45_57

7. Pantothenate kinase (PNTK_1)
   ATP + (R)-Pantothenate -> D-4'-Phosphopantothenate + ADP + H+  (cytosol)
   Genes: k141_100_67

8. Phosphopantothenate-cysteine ligase (PPNCL2_1)
   D-4'-Phosphopantothenate + CTP + L-Cysteine -> N-((R)-4-Phosphopantothenoyl)-L-cysteine + CMP + Diphosphate + H+  (cytosol)
   Genes: k141_45_66

9. Pyridoxal kinase (PYDXK_1)
   ATP + Pyridoxal -> ADP + Pyridoxal 5'-phosphate + H+  (cytosol)
   Genes: k141_72_26

10. Riboflavin kinase (RBFK_1)
   ATP + Riboflavin C17H20N4O6 -> ADP + FMN C17H19N4O9P + H+  (cytosol)
   Genes: k141_36_118

11. FMN adenylyltransferase (FMNAT_1)
   ATP + FMN C17H19N4O9P + H+ -> FAD + Diphosphate  (cytosol)
   Genes: k141_36_118

12. Riboflavin synthase (RBFSa_1)
   4-(1-D-Ribitylamino)-5-aminouracil + 3,4-dihydroxy-2-butanone 4-phosphate -> 6,7-Dimethyl-8-(1-D-ribityl)lumazine + 2 H2O + Phosphate  (cytosol)
   Genes: k141_170_112

13. Staphyloferrin A Mediated Iron Acquisition (SMIA1)
   Fe2+ + Staphyloferrin A <-> Iron bound extracellular staphyloferrin A  (extracellular space)
   Genes: k141_168_24

14. Staphyloferrin B Mediated Iron Acquisition (SMIB1)
   Fe2+ + Staphyloferrin B <-> Iron bound extracellular staphyloferrin B  (extracellular space)
   Genes: k141_168_24

15. Superoxide dismutase (SPODM_1)
   2 Superoxide anion + 2 H+ -> Hydrogen peroxide + O2  (cytosol)
   Genes: k141_92_29

16. Hydrogen peroxide reductase (thioredoxin) (THIORDXi), EC 1.11.1.15, 1.11.1.16
   Hydrogen peroxide + Reduced thioredoxin -> 2 H2O + Oxidized thioredoxin  (cytosol)
   Genes: k141_143_207 or k141_146_64 or k141_50_11 or k141_98_231 or (k141_143_207 and k141_146_64) or (k141_143_207 and k141_50_11) or (k141_143_207 and k141_98_219) or (k141_146_64 and k141_50_11) or (k141_146_64 and k141_98_231) or (k141_98_219 and k141_98_231) or (k141_98_219 and k141_9_88) or (k141_143_207 and k141_146_63 and k141_146_64) or (k141_146_63 and k141_146_64 and k141_9_88)
   MetaNetX MNXR104815

17. Glycine-cleavage complex (GCCa_1)
   GcvH N6-(lipoyl)lysine + Glycine + H+ -> CO2 + S-Aminomethyldihydrolipoylprotein (gcvH)  (cytosol)
   Genes: k141_40_67 and k141_94_14

18. Glycine cleavage complex (GCCb_1)
   S-Aminomethyldihydrolipoylprotein (gcvH) + 5,6,7,8-Tetrahydrofolate -> Dihydrolipolprotein (gcvH) + 5,10-Methylenetetrahydrofolate + Ammonium  (cytosol)
   Genes: k141_100_58 and k141_94_14

19. Glycine-cleavage complex (GCCc_1)
   Dihydrolipolprotein (gcvH) + NAD+ <-> GcvH N6-(lipoyl)lysine + H+ + NADH  (cytosol)
   Genes: k141_94_14

20. GcvH-L complex ADP ribosylation (GCVHADPr)
   N-Lipoyl gcvh-L protein + NAD+ -> N-Lipoyl ADP-ribose gcvh-L protein + Nicotinamide  (cytosol)

21. GcvH-L complex reverse ADP ribosylation (GCVHRADPr)
   N-Lipoyl ADP-ribose gcvh-L protein + H2O -> ADPribose + N-Lipoyl gcvh-L protein + H+  (cytosol)
   Genes: k141_30_40